One subsystem of iZM4_478 (danlab-uw/zmRBA), a genome-scale metabolic model of Zymomonas mobilis subsp. mobilis ZM4 = ATCC 31821: 11 reactions and 13 genes.

reaction | equation | compartment | EC | gene rule | PMID
N-formyl-L-glutamate amidohydrolase | N-Formyl-L-glutamate + H2O → Formate + L-Glutamate + 2 H+ | cytoplasm | 3.5.1.68 | ZMO1181 or ZMO1395 | -
histidinol-phosphate transaminase | L-Glutamate + 3-(Imidazol-4-yl)-2-oxopropyl phosphate → 2-Oxoglutarate + L-Histidinol phosphate | cytoplasm | 2.6.1.9 | ZMO0421 | -
histidinol-phosphatase | H2O + L-Histidinol phosphate → L-Histidinol + Phosphate | cytoplasm | 3.1.3.15 | ZMO1518 | -
histidinol dehydrogenase | H2O + L-Histidinol + 2 NAD+ → 3 H+ + L-Histidine + 2 NADH | cytoplasm | 1.1.1.23 | ZMO1551 | -
phosphoribosylpyrophosphate synthetase | ATP + alpha-D-Ribose 5-phosphate ⇌ AMP + H+ + 5-Phospho-alpha-D-ribose 1-diphosphate | cytoplasm | 2.7.6.1 | ZMO1519 | -
ATP phosphoribosyltransferase | ATP + 5-Phospho-alpha-D-ribose 1-diphosphate → Diphosphate + 1-(5-Phosphoribosyl)-ATP | cytoplasm | 2.4.2.17 | ZMO1550 | -
phosphoribosyl-ATP pyrophosphatase | H2O + 1-(5-Phosphoribosyl)-ATP → H+ + Diphosphate + 1-(5-Phosphoribosyl)-AMP | cytoplasm | 3.6.1.31 | ZMO1499 | -
phosphoribosyl-AMP cyclohydrolase | H2O + 1-(5-Phosphoribosyl)-AMP → 1-(5-Phosphoribosyl)-5-[(5-phosphoribosylamino)methylideneamino]imidazole-4-carboxamide | cytoplasm | 3.5.4.19 | ZMO1178 | -
1-(5-phosphoribosyl)-5-[(5-phosphoribosylamino)methylideneamino)imidazole-4-carboxamide isomerase | 1-(5-Phosphoribosyl)-5-[(5-phosphoribosylamino)methylideneamino]imidazole-4-carboxamide ⇌ 5-[(5-phospho-1-deoxyribulos-1-ylamino)methylideneamino]-1-(5-phosphoribosyl)imidazole-4-carboxamide | cytoplasm | 5.3.1.16 | ZMO1501 | -
Imidazole-glycerol-3-phosphate synthase | L-Glutamine + 5-[(5-phospho-1-deoxyribulos-1-ylamino)methylideneamino]-1-(5-phosphoribosyl)imidazole-4-carboxamide → 5-Amino-1-(5-Phospho-D-ribosyl)imidazole-4-carboxamide + D-erythro-1-(Imidazol-4-yl)glycerol 3-phosphate + L-Glutamate + H+ | cytoplasm | 2.4.2.-, 4.1.3.-, 4.3.2. | ZMO1500 and ZMO1502 | -
imidazoleglycerol-phosphate dehydratase | D-erythro-1-(Imidazol-4-yl)glycerol 3-phosphate → H2O + 3-(Imidazol-4-yl)-2-oxopropyl phosphate | cytoplasm | 4.2.1.19 | ZMO1503 | -

Genes: ZMO1550, ZMO1551, ZMO1518, ZMO0421, ZMO1500, ZMO1502, ZMO1503, ZMO1181, ZMO1395, ZMO1178, ZMO1499, ZMO1501, ZMO1519

Subsystem: Histidine Metabolism